A KEGG organism pathway
Organism: Burkholderia thailandensis 2003015869 (Prokaryotes > Bacteria > Betaproteobacteria > Burkholderia)
Genes are placed on KEGG's reference pathway by orthology. The organism may not use every step.

## Reactions
* Succinate + Quinone => Fumarate + Hydroquinone. Quinone + Succinate <=> Hydroquinone + Fumarate (R02164, EC 1.3.5.1). Catalysed by succinate dehydrogenase flavoprotein subunit: DR62_5618; succinate dehydrogenase iron-sulfur subunit: sdhB (DR62_5277), sdhB (DR62_5619); succinate dehydrogenase cytochrome b subunit: DR62_5616; succinate dehydrogenase membrane anchor subunit: DR62_5617.
* Ubiquinone + NADH + H+ => Ubiquinol + NAD+. Ubiquinone + NADH + H+ + 4 H+ <=> Ubiquinol + NAD+ + 4 H+ (R11945, EC 7.1.1.2). Catalysed by NADH-quinone oxidoreductase subunit A: DR62_2314; NADH-quinone oxidoreductase subunit B: DR62_2315; NADH-quinone oxidoreductase subunit C: DR62_2316; NADH-quinone oxidoreductase subunit D: DR62_2317; NADH-quinone oxidoreductase subunit E: DR62_2318; NADH-quinone oxidoreductase subunit F: DR62_2319; NADH-quinone oxidoreductase subunit G: DR62_2320; NADH-quinone oxidoreductase subunit H: DR62_2321; NADH-quinone oxidoreductase subunit I: DR62_2322; NADH-quinone oxidoreductase subunit J: DR62_2323; NADH-quinone oxidoreductase subunit K: DR62_2324; NADH-quinone oxidoreductase subunit L: DR62_2325; NADH-quinone oxidoreductase subunit M: DR62_2326; NADH-quinone oxidoreductase subunit N: DR62_2327.

## Other genes on the map
* DR62_5525: pyridine nucleotide-disulfide oxidoreductase [K03885; EC 1.6.5.9]
* DR62_881: ubiquinol-cytochrome C reductase [K00411; EC 7.1.1.8]
* DR62_880: cytochrome B [K00412]
* DR62_879: cytochrome C [K00413]
* DR62_1629: protoheme IX farnesyltransferase [K02257; EC 2.5.1.141]
* DR62_5391: cytochrome C oxidase subunit III [K02300]
* DR62_69: cytochrome C oxidase subunit III [K02300]
* DR62_1624: MFS transporter [K02276; EC 7.1.1.9]
* DR62_1621: cytochrome oxidase subunit I [K02274; EC 7.1.1.9]
* DR62_2369: cytochrome C oxidase subunit I [K02274; EC 7.1.1.9]
* DR62_1620: cytochrome C oxidase [K02275; EC 7.1.1.9]
* DR62_2368: cytochrome C oxidase subunit II [K02275; EC 7.1.1.9]
* DR62_3061: cytochrome C oxidase [K02275; EC 7.1.1.9]
* DR62_1622: cytochrome C oxidase assembly protein [K02258]
* DR62_1628: cytochrome C oxidase subunit I [K02259; EC 1.17.99.9]
* DR62_4066: membrane protein [K00404; EC 7.1.1.9]
* DR62_4067: cytochrome C oxidase [K00405]
* DR62_5390: hypothetical protein [K02299]
* DR62_68: hypothetical protein [K02299]
* DR62_5389: cytochrome o ubiquinol oxidase subunit I [K02298; EC 7.1.1.3]
* DR62_67: cytochrome o ubiquinol oxidase subunit I [K02298; EC 7.1.1.3]
* DR62_5388: ubiquinol oxidase subunit II [K02297; EC 7.1.1.3]
* DR62_66: ubiquinol oxidase subunit II [K02297; EC 7.1.1.3]
* DR62_1649: cytochrome d terminal oxidase subunit 1 [K00425; EC 7.1.1.7]
* DR62_4666: membrane protein [K00425; EC 7.1.1.7]
* DR62_1648: cytochrome d ubiquinol oxidase subunit 2 [K00426; EC 7.1.1.7]
* DR62_4667: ubiquinol oxidase subunit II [K00426; EC 7.1.1.7]
* DR62_1647: membrane protein [K00424; EC 7.1.1.7]
* DR62_2926: cytochrome bd biosynthesis protein [K00424; EC 7.1.1.7]
* DR62_1034: cytochrome C [K08738]
* DR62_2038: cytochrome C [K08738]
* DR62_5368: cytochrome C [K08738]
* DR62_1154: ATP F0F1 synthase subunit alpha [K02111; EC 7.1.2.2, 7.2.2.1]
* DR62_5339: ATP synthase F0F1 subunit alpha [K02111; EC 7.1.2.2, 7.2.2.1]
* DR62_1152: ATP synthase F0F1 subunit beta [K02112; EC 7.1.2.2, 7.2.2.1]
* DR62_5332: ATP F0F1 synthase subunit beta [K02112; EC 7.1.2.2, 7.2.2.1]
* DR62_1153: ATP F0F1 synthase subunit gamma [K02115]
* DR62_5340: ATP synthase F1 subunit gamma [K02115]
* DR62_1155: ATP synthase F0F1 subunit delta [K02113]
* DR62_1151: ATP synthase F0F1 subunit epsilon [K02114]
* DR62_5333: ATP synthase F0F1 subunit epsilon [K02114]
* DR62_1158: ATP synthase F0F1 subunit A [K02108]
* DR62_5336: ATP synthase F0F1 subunit A [K02108]
* DR62_1156: ATP synthase subunit B [K02109]
* DR62_5338: ATP synthase F0 subunit B [K02109]
* DR62_1157: ATP synthase F0F1 subunit C [K02110]
* DR62_5337: ATP F0F1 synthase subunit C [K02110]
* DR62_3656: divalent cation transporter [K01535; EC 7.1.2.1]
* DR62_2089: inorganic pyrophosphatase [K01507; EC 3.6.1.1]
* DR62_2478: polyphosphate kinase [K00937; EC 2.7.4.1]
* DR62_3829: polyphosphate kinase [K22468; EC 2.7.4.34]

Name of this pathway: Oxidative phosphorylation - Burkholderia thailandensis 2003015869
KEGG pathway btha00190
Class: Metabolism > Energy metabolism

## Modules complete in this genome
* Cytochrome bd ubiquinol oxidase (M00153)
* NADH:quinone oxidoreductase, prokaryotes (M00144)
* Succinate dehydrogenase, prokaryotes (M00149)
* Cytochrome bc1 complex respiratory unit (M00151)
* Cytochrome c oxidase, prokaryotes (M00155)
* Cytochrome o ubiquinol oxidase (M00417)
* F-type ATPase, prokaryotes and chloroplasts (M00157)
